One subsystem of NT5068 (franciscozorrilla/melanie_screen_GEMs), a genome-scale metabolic model of an organism or community that the file does not name: 3 reactions and 7 genes.
The model file names no subsystems; reactions are grouped by the subsystem or pathway that their identifiers have in BiGG, VMH, KEGG or MetaCyc, so a group may be only a fragment of its pathway.

reaction | equation | compartment | EC | gene rule | PMID
Alcohol dehydrogenase  glycerol  NADP | D-Glyceraldehyde + H+ + NADPH -> Glycerol + NADP+ | cytosol | 1.1.1.72 | NZ_CP019962_1_1538 or NZ_CP019962_1_2366 | -
Glycerol dehydratase | Glycerol -> H2O + 3-Hydroxypropanal | cytosol | 4.2.1.30 | (NZ_CP019962_1_1230 and NZ_CP019962_1_1232) or (NZ_CP019962_1_1230 and NZ_CP019962_1_1231 and NZ_CP019962_1_1232) | -
Dihydroxyacetone kinase | ATP + Dihydroxyacetone -> ADP + Dihydroxyacetone phosphate + H+ | cytosol | 2.7.1.29 | NZ_CP019962_1_2768 or NZ_CP019962_1_811 | -

Subsystem: Glycerolipid metabolism